Lahtvee2016 - Automatically generated model for S. cerevisiae - temp38_3 (BioModels MODEL1511100030): Glycolysis / Gluconeogenesis
Organism: Saccharomyces cerevisiae
16 reactions.

1. Glucokinase GLK1 (r0004), EC 2.7.1.2
   ATP + alpha-D-glucose → ADP + alpha-D-glucose 6-phosphate  (cytosol)

2. Glucose-6-phosphate isomerase (r0006), EC 5.3.1.9
   alpha-D-glucose 6-phosphate ⇌ beta-D-fructofuranose 6-phosphate  (cytosol)

3. Phosphofructokinase 1 (r0009), EC 2.7.1.11
   ATP + beta-D-fructofuranose 6-phosphate → ADP + beta-D-fructofuranose 1,6-bisphosphate  (cytosol)

4. Fructose-bisphosphate aldolase (r0010), EC 4.1.2.13
   beta-D-fructofuranose 1,6-bisphosphate ⇌ D-glyceraldehyde 3-phosphate + glycerone phosphate  (cytosol)

5. Glyceraldehyde-3-phosphate dehydrogenase 1 (r0012), EC 1.2.1.12
   NAD(+) + D-glyceraldehyde 3-phosphate + phosphate ⇌ NADH + 3-phospho-D-glyceroyl phosphate  (cytosol)

6. Phosphoglycerate kinase (r0013), EC 2.7.2.3
   ADP + 3-phospho-D-glyceroyl phosphate ⇌ ATP + 3-phospho-D-glycerate  (cytosol)

7. Phosphoglycerate mutase 1 (r0014), EC 5.4.2.1
   3-phospho-D-glycerate ⇌ 2-phospho-D-glycerate  (cytosol)

8. Enolase 1 (r0015), EC 4.2.1.11
   2-phospho-D-glycerate ⇌ phosphoenolpyruvate + H2O  (cytosol)

9. Pyruvate kinase 1 (r0016), EC 2.7.1.40
   ADP + phosphoenolpyruvate ⇌ ATP + pyruvate  (cytosol)

10. Triosephosphate isomerase (r0011), EC 5.3.1.1
   glycerone phosphate ⇌ D-glyceraldehyde 3-phosphate  (cytosol)

11. Glucose-6-phosphate isomerase (r0007), EC 5.3.1.9
   beta-D-glucose 6-phosphate ⇌ beta-D-fructofuranose 6-phosphate  (cytosol)

12. Glucose-6-phosphate isomerase (r0008), EC 5.3.1.9
   alpha-D-glucose 6-phosphate ⇌ beta-D-glucose 6-phosphate  (cytosol)

13. Glucokinase GLK1 (GLK1_2_OLD), EC 2.7.1.2
   ATP + alpha-D-mannose → ADP + D-mannose 6-phosphate  (cytosol)

14. Hexokinase-1 (r0179), EC 2.7.1.1
   ATP + D-fructose → ADP + beta-D-fructofuranose 6-phosphate  (cytosol)

15. Pyruvate dehydrogenase E1 component subunit alpha, mitochondrial (PDA1_OLD), EC 1.2.4.1
   pyruvate + lipoamide → S-acetyldihydrolipoamide + CO2  (mitochondria)

16. Dihydrolipoyllysine-residue acetyltransferase component of pyruvate dehydrogenase complex, mitochondrial (LAT1_OLD), EC 2.3.1.12
   S-acetyldihydrolipoamide + coenzyme A → acetyl-CoA + dihydrolipoamide  (mitochondria)